One subsystem of AGORA2 Streptococcus agalactiae FSL S3 062, a genome-scale metabolic model of Streptococcus agalactiae FSL S3 062, version 2.01: 5 reactions and 9 genes.

reaction | equation | compartment | EC | gene rule | PMID
Acetyl Coenzyme A Acp Transacylase | acyl carrier protein + Acetyl-CoA <=> Acetyl-ACP + CoA | cytosol | 2.3.1.38 | SAG0011_RS0108735 and (SAG0011_RS0108710 or SAG0011_RS0104830) | -
(3S)-3-Hydroxyacyl-CoA:NAD+ oxidoreductase | (S)-3-Hydroxyacyl-CoA + NAD+ <=> 3-Oxoacyl-CoA + H+ + NADH | cytosol | - | SAG0011_RS0107655 | -
(S)-3-Hydroxybutanoyl-CoA:NADP+ oxidoreductase | 3-Hydroxybutanoyl-CoA + NADP+ <=> Acetoacetyl-CoA + 2 H+ + NADPH | cytosol | - | SAG0011_RS0107655 or WP_000153120.1 | -
Malonyl Coenzyme A-Acp Transacylase | acyl carrier protein + Malonyl-CoA <=> CoA + Malonyl-[acyl-carrier protein] | cytosol | 2.3.1.85 | WP_001044784.1 or SAG0011_RS0108720 | -
Palmitoyl-CoA:retinol O-acyltransferase | O2 + Palmitoyl-CoA (n-C16:0CoA) + All-trans-Retinol => Retinyl Palmitate + CoA + H2O | cytosol | - | WP_042749495.1 or SAG0011_RS0101025 | -

Subsystem: Fatty acid oxidation